# Cardiolipin Biosynthesis CL(20:2(11Z,14Z)/20:5(5Z,8Z,11Z,14Z,17Z)/20:2(11Z,14Z)/18:0) (SMP0337519)

Organism: Mus musculus
Category: Metabolite Pathway / Metabolic

## Description
Cardiolipin (CL) is an important component of the inner mitochondrial membrane where it constitutes about 20% of the total lipid composition. It is essential for the optimal function of numerous enzymes that are involved in mitochondrial energy metabolism (Wikipedia). Cardiolipin biosynthesis occurs mainly in the mitochondria, but there also exists an alternative synthesis route for CDP-diacylglycerol that takes place in the endoplasmic reticulum. This second route may supplement this pathway. All membrane-localized enzymes are coloured dark green in the image. First, dihydroxyacetone phosphate (or glycerone phosphate) from glycolysis is used by the cytosolic enzyme glycerol-3-phosphate dehydrogenase [NAD(+)] to synthesize sn-glycerol 3-phosphate. Second, the mitochondrial outer membrane enzyme glycerol-3-phosphate acyltransferase esterifies an acyl-group to the sn-1 position of sn-glycerol 3-phosphate to form 1-acyl-sn-glycerol 3-phosphate (lysophosphatidic acid or LPA). Third, the enzyme 1-acyl-sn-glycerol-3-phosphate acyltransferase converts LPA into phosphatidic acid (PA or 1,2-diacyl-sn-glycerol 3-phosphate) by esterifying an acyl-group to the sn-2 position of the glycerol backbone. PA is then transferred to the inner mitochondrial membrane to continue cardiolipin synthesis. Fourth, magnesium-dependent phosphatidate cytidylyltransferase catalyzes the conversion of PA into CDP-diacylglycerol. Fifth, CDP-diacylglycerol--glycerol-3-phosphate 3-phosphatidyltransferase synthesizes phosphatidylglycerophosphate (PGP). Sixth, phosphatidylglycerophosphatase and protein-tyrosine phosphatase dephosphorylates PGP to form phosphatidylglycerol (PG). Last, cardiolipin synthase catalyzes the synthesis of cardiolipin by transferring a phosphatidyl group from a second CDP-diacylglycerol to PG. It requires a divalent metal cation cofactor.

## Proteins
Glycerol-3-phosphate dehydrogenase [NAD(+)], cytoplasmic (Gpd1, P13707); Glycerol-3-phosphate dehydrogenase [NAD(+)], cytoplasmic (Gpd1, Q5DTS5); 1-Acyl-sn-glycerol-3-phosphate acyltransferase epsilon (Agpat5, Q9D1E8); 1-acyl-sn-glycerol-3-phosphate acyltransferase epsilon (Agpat5, Q8CGN6); Phosphatidate cytidylyltransferase 2 (Cds2, Q99L43); Phosphatidate cytidylyltransferase 2 (Cds2, Q6NSU1); CDP-diacylglycerol--glycerol-3-phosphate 3-phosphatidyltransferase, mitochondrial (Pgs1, Q8BHF7); CDP-diacylglycerol--glycerol-3-phosphate 3-phosphatidyltransferase, mitochondrial (Pgs1, Q8R4R7); Phosphatidylglycerophosphatase and protein-tyrosine phosphatase 1 (Ptpmt1, Q66GT5); Phosphatidylglycerophosphatase and protein-tyrosine phosphatase 1 (Ptpmt1, Q9D622); Glycerol-3-phosphate acyltransferase; Cardiolipin synthase

## Genes in the diagram
Gpam, Crls1

## Metabolites
Coenzyme A; Cytidine monophosphate; Cytidine triphosphate; Dihydroxyacetone phosphate; Eicosadienoyl-CoA; Eicosapentaenoyl-CoA; Glycerol 3-phosphate; Hydrogen Ion; LysoPA(20:2(11Z,14Z)/0:0); NAD; NADH; PA(20:2(11Z,14Z)/20:5(5Z,8Z,11Z,14Z,17Z)); PG(16:0/16:0); Phosphate; Pyrophosphate; Water

## Reactions among these elements
1. Dihydroxyacetone phosphate + NADH => Glycerol 3-phosphate + NAD; catalysed by Glycerol-3-phosphate dehydrogenase [NAD(+)], cytoplasmic (Gpd1)
2. Eicosadienoyl-CoA + Glycerol 3-phosphate => Coenzyme A + LysoPA(20:2(11Z,14Z)/0:0); catalysed by Glycerol-3-phosphate acyltransferase (Gpam)
3. LysoPA(20:2(11Z,14Z)/0:0) + Eicosapentaenoyl-CoA => Coenzyme A + PA(20:2(11Z,14Z)/20:5(5Z,8Z,11Z,14Z,17Z)); catalysed by 1-Acyl-sn-glycerol-3-phosphate acyltransferase epsilon

## References
PMID 3027100, PMID 3755721, PMID 3015943, PMID 1721057, PMID 16682971, PMID 16141072